A KEGG organism pathway
Organism: Pseudomonas salmasensis (Prokaryotes > Bacteria > other Gammaproteobacteria > Pseudomonas)
Genes are placed on KEGG's reference pathway by orthology. The organism may not use every step.
Only part of this genome's gene assignments is listed here.

Reaction sequence 1
1) ADP => dADP. dADP + Thioredoxin disulfide + H2O <=> Thioredoxin + ADP (R02017, EC 1.17.4.1). Catalysed by ribonucleoside-diphosphate reductase alpha chain: HU731_008735; ribonucleoside-diphosphate reductase beta chain: HU731_002795, HU731_009015.
2) dADP <=> dATP. ATP + dADP <=> ADP + dATP (R01137, EC 2.7.4.6). Catalysed by nucleoside-diphosphate kinase: ndk (HU731_010550).
3) New starting compound: GDP => dGDP. dGDP + Thioredoxin disulfide + H2O <=> GDP + Thioredoxin (R02019, EC 1.17.4.1). Catalysed by ribonucleoside-diphosphate reductase alpha chain: HU731_008735; ribonucleoside-diphosphate reductase beta chain: HU731_002795, HU731_009015.
4) dGDP <=> dGTP. ATP + dGDP <=> ADP + dGTP (R01857, EC 2.7.4.6). Catalysed by nucleoside-diphosphate kinase: ndk.
5) New starting compound: CDP => dCDP. dCDP + Thioredoxin disulfide + H2O <=> Thioredoxin + CDP (R02024, EC 1.17.4.1). Catalysed by ribonucleoside-diphosphate reductase alpha chain: HU731_008735; ribonucleoside-diphosphate reductase beta chain: HU731_002795, HU731_009015.
6) dCDP <=> dCTP. ATP + dCDP <=> ADP + dCTP (R02326, EC 2.7.4.6). Catalysed by nucleoside-diphosphate kinase: ndk.
7) New starting compound: UDP <=> dUDP. dUDP + Thioredoxin disulfide + H2O <=> Thioredoxin + UDP (R02018, EC 1.17.4.1). Catalysed by ribonucleoside-diphosphate reductase alpha chain: HU731_008735; ribonucleoside-diphosphate reductase beta chain: HU731_002795, HU731_009015.
8) dUDP <=> dUTP. ATP + dUDP <=> ADP + dUTP (R02331, EC 2.7.4.6). Catalysed by nucleoside-diphosphate kinase: ndk.

Reaction sequence 2
1) UDP <=> dUDP. Reaction R02018 (HU731_008735, HU731_002795, HU731_009015), as in step 7 of reaction sequence 1.
2) dUDP <=> dUTP. Reaction R02331 (ndk), as in step 8 of reaction sequence 1.
3) dUTP => dUMP. dUTP + H2O <=> dUMP + Diphosphate (R02100, EC 3.6.1.23). Catalysed by dUTP diphosphatase: dut (HU731_015210).
4) dUMP => dTMP. dUMP + 5,10-Methylenetetrahydrofolate <=> Dihydrofolate + dTMP (R02101, EC 2.1.1.45). Catalysed by thymidylate synthase: HU731_014405.
5) dTMP => dTDP. ATP + dTMP <=> ADP + dTDP (R02094, EC 2.7.4.9). Catalysed by dTMP kinase: tmk (HU731_008610).
6) dTDP <=> dTTP. ATP + dTDP <=> ADP + dTTP (R02093, EC 2.7.4.6). Catalysed by nucleoside-diphosphate kinase: ndk.

Reaction sequence 3
1) IMP => Xanthosine 5'-phosphate. IMP + NAD+ + H2O <=> Xanthosine 5'-phosphate + NADH + H+ (R01130, EC 1.1.1.205). Catalysed by IMP dehydrogenase: guaB (HU731_010465).
2) Xanthosine 5'-phosphate => GMP. ATP + Xanthosine 5'-phosphate + Ammonia <=> AMP + Diphosphate + GMP (R01230, EC 6.3.5.2). Catalysed by GMP synthase (glutamine-hydrolysing): guaA (HU731_010460). Alternatively: ATP + Xanthosine 5'-phosphate + L-Glutamine + H2O <=> AMP + Diphosphate + GMP + L-Glutamate (R01231, EC 6.3.5.2). Catalysed by GMP synthase (glutamine-hydrolysing): guaA.
3) GMP <=> GDP. ATP + GMP <=> ADP + GDP (R00332, EC 2.7.4.8). Catalysed by guanylate kinase: gmk (HU731_015250).
4) GDP <=> GTP. ATP + GDP <=> ADP + GTP (R00330, EC 2.7.4.6). Catalysed by nucleoside-diphosphate kinase: ndk.

Reaction sequence 4
1) UMP <=> UDP. ATP + UMP <=> ADP + UDP (R00158, EC 2.7.4.22). Catalysed by uridylate kinase: pyrH (HU731_022330).
2) UDP <=> UTP. ATP + UDP <=> ADP + UTP (R00156, EC 2.7.4.6). Catalysed by nucleoside-diphosphate kinase: ndk.
3) UTP => CTP. ATP + UTP + Ammonia <=> ADP + Orthophosphate + CTP (R00571, EC 6.3.4.2). Catalysed by CTP synthase: HU731_022410. Alternatively: ATP + UTP + L-Glutamine + H2O <=> ADP + Orthophosphate + CTP + L-Glutamate (R00573, EC 6.3.4.2). Catalysed by CTP synthase: HU731_022410.
4) CTP <=> CDP. ATP + CDP <=> ADP + CTP (R00570, EC 2.7.4.6). Catalysed by nucleoside-diphosphate kinase: ndk.

Reaction sequence 5 (genes listed for only part of it)
1) AMP => IMP. Reaction R00181.
2) IMP => Inosine. IMP + H2O <=> Inosine + Orthophosphate (R01126, EC 3.1.3.5, 3.1.3.-). Catalysed by 5'/3'-nucleotidase: surE (HU731_022460); GMP/IMP 5'-nucleotidase: yrfG (HU731_017495).
3) From the substrate of step 1: AMP => Adenosine. AMP + H2O <=> Adenosine + Orthophosphate (R00183, EC 3.1.3.5). Catalysed by 5'/3'-nucleotidase: surE.
4) Adenosine => Inosine. Adenosine + H2O <=> Inosine + Ammonia (R01560, EC 3.5.4.4). Catalysed by purine-nucleoside/S-methyl-5'-thioadenosine phosphorylase / adenosine deaminase: HU731_002390, pgeF (HU731_019960).
5) Inosine <=> Hypoxanthine. Inosine + Orthophosphate <=> Hypoxanthine + alpha-D-Ribose 1-phosphate (R01863, EC 2.4.2.1). Catalysed by purine-nucleoside/S-methyl-5'-thioadenosine phosphorylase / adenosine deaminase: HU731_002390, pgeF; purine/pyrimidine-nucleoside phosphorylase: HU731_007055.
6) Hypoxanthine => Xanthine. Hypoxanthine + NAD+ + H2O <=> Xanthine + NADH + H+ (R01768, EC 1.17.1.4). Catalysed by xanthine dehydrogenase YagR molybdenum-binding subunit: HU731_011810; xanthine dehydrogenase YagS FAD-binding subunit: HU731_011815; xanthine dehydrogenase small subunit: xdhA (HU731_008020); xanthine dehydrogenase large subunit: xdhB (HU731_008025); xanthine dehydrogenase YagT iron-sulfur-binding subunit: HU731_011820.
7) Xanthine => Urate. Xanthine + NAD+ + H2O <=> Urate + NADH + H+ (R02103, EC 1.17.1.4). Catalysed by xanthine dehydrogenase YagR molybdenum-binding subunit: HU731_011810; xanthine dehydrogenase YagS FAD-binding subunit: HU731_011815; xanthine dehydrogenase small subunit: xdhA; xanthine dehydrogenase large subunit: xdhB; xanthine dehydrogenase YagT iron-sulfur-binding subunit: HU731_011820.

Reaction sequence 6
1) IMP => N6-(1,2-Dicarboxyethyl)-AMP. GTP + IMP + L-Aspartate <=> GDP + Orthophosphate + N6-(1,2-Dicarboxyethyl)-AMP (R01135, EC 6.3.4.4). Catalysed by adenylosuccinate synthase: HU731_018640.
2) N6-(1,2-Dicarboxyethyl)-AMP => AMP. N6-(1,2-Dicarboxyethyl)-AMP <=> Fumarate + AMP (R01083, EC 4.3.2.2). Catalysed by adenylosuccinate lyase: purB (HU731_000545), HU731_000550, purB (HU731_004405).
3) AMP <=> ADP. ATP + AMP <=> 2 ADP (R00127, EC 2.7.4.3). Catalysed by adenylate kinase: adk (HU731_022180).
4) ADP <=> ATP. ATP + NDP <=> ADP + Nucleoside triphosphate (R00331, EC 2.7.4.6). Catalysed by nucleoside-diphosphate kinase: ndk.

Reaction sequence 7
1) GMP => Guanosine. GMP + H2O <=> Guanosine + Orthophosphate (R01227, EC 3.1.3.5, 3.1.3.-). Catalysed by 5'/3'-nucleotidase: surE; GMP/IMP 5'-nucleotidase: yrfG.
2) Guanosine <=> Guanine. Guanosine + Orthophosphate <=> Guanine + alpha-D-Ribose 1-phosphate (R02147, EC 2.4.2.1). Catalysed by purine-nucleoside/S-methyl-5'-thioadenosine phosphorylase / adenosine deaminase: HU731_002390, pgeF; purine/pyrimidine-nucleoside phosphorylase: HU731_007055.
3) Guanine => Xanthine. Guanine + H2O <=> Xanthine + Ammonia (R01676, EC 3.5.4.3). Catalysed by guanine deaminase: guaD (HU731_008035).
4) Xanthine => Urate. Reaction R02103 (HU731_011810, HU731_011815, xdhA, xdhB, HU731_011820), as in step 7 of reaction sequence 5.

Further reactions
AMP => Adenine. AMP + H2O <=> Adenine + D-Ribose 5-phosphate (R00182, EC 3.2.2.4). Catalysed by AMP nucleosidase: amn (HU731_012040); pyrimidine/purine-5'-nucleotide nucleosidase: ppnN (HU731_024055).
Adenine <=> AMP. AMP + Diphosphate <=> Adenine + 5-Phospho-alpha-D-ribose 1-diphosphate (R00190, EC 2.4.2.7). Catalysed by adenine phosphoribosyltransferase: HU731_007935.
Adenine => Hypoxanthine. Adenine + H2O <=> Hypoxanthine + Ammonia (R01244, EC 3.5.4.2). Catalysed by adenine deaminase: HU731_019340.
Hypoxanthine => IMP. IMP + Diphosphate <=> Hypoxanthine + 5-Phospho-alpha-D-ribose 1-diphosphate (R01132, EC 2.4.2.8). Catalysed by hypoxanthine phosphoribosyltransferase: HU731_020600.
dGTP => Deoxyguanosine. dGTP + H2O <=> Deoxyguanosine + Triphosphate (R01856, EC 3.1.5.1). Catalysed by dGTPase: HU731_024645.
dGMP => Deoxyguanosine. dGMP + H2O <=> Deoxyguanosine + Orthophosphate (R01968, EC 3.1.3.5). Catalysed by 5'/3'-nucleotidase: surE.
Guanine => GMP. GMP + Diphosphate <=> Guanine + 5-Phospho-alpha-D-ribose 1-diphosphate (R01229, EC 2.4.2.22, 2.4.2.8). Catalysed by hypoxanthine phosphoribosyltransferase: HU731_020600; xanthine phosphoribosyltransferase: HU731_015105.
dGMP <=> dGDP. ATP + dGMP <=> ADP + dGDP (R02090, EC 2.7.4.8). Catalysed by guanylate kinase: gmk.
CMP => Cytosine. CMP + H2O <=> Cytosine + D-Ribose 5-phosphate (R00510, EC 3.2.2.10). Catalysed by pyrimidine/purine-5'-nucleotide nucleosidase: ppnN.
Cytosine => Uracil. Cytosine + H2O <=> Uracil + Ammonia (R00974, EC 3.5.4.1). Catalysed by cytosine/creatinine deaminase: codA (HU731_025810).
Uracil => UMP. UMP + Diphosphate <=> Uracil + 5-Phospho-alpha-D-ribose 1-diphosphate (R00966, EC 2.4.2.9). Catalysed by uracil phosphoribosyltransferase: upp (HU731_020595); pyrimidine operon attenuation protein / uracil phosphoribosyltransferase: pyrR (HU731_013915).
UMP => Uridine. UMP + H2O <=> Uridine + Orthophosphate (R00963, EC 3.1.3.5). Catalysed by 5'/3'-nucleotidase: surE.
UMP => Uracil. UMP + H2O <=> Uracil + D-Ribose 5-phosphate (R12955, EC 3.2.2.10). Catalysed by pyrimidine/purine-5'-nucleotide nucleosidase: ppnN.
Uridine <=> Uracil. Uridine + Orthophosphate <=> Uracil + alpha-D-Ribose 1-phosphate (R01876, EC 2.4.2.2). Catalysed by purine/pyrimidine-nucleoside phosphorylase: HU731_007055.
CMP => Cytidine. CMP + H2O <=> Cytidine + Orthophosphate (R00511, EC 3.1.3.5). Catalysed by 5'/3'-nucleotidase: surE.
CMP <=> CDP. ATP + CMP <=> ADP + CDP (R00512, EC 2.7.4.25). Catalysed by CMP/dCMP kinase: cmk (HU731_024195).
Cytidine <=> Cytosine. Cytidine + Orthophosphate <=> Cytosine + alpha-D-Ribose 1-phosphate (R02296, EC 2.4.2.2). Catalysed by purine/pyrimidine-nucleoside phosphorylase: HU731_007055.
dUMP => dUDP. ATP + dUMP <=> ADP + dUDP (R02098, EC 2.7.4.9). Catalysed by dTMP kinase: tmk.
dUMP => Deoxyuridine. dUMP + H2O <=> Deoxyuridine + Orthophosphate (R02102, EC 3.1.3.5). Catalysed by 5'/3'-nucleotidase: surE.
dCMP => Deoxycytidine. dCMP + H2O <=> Deoxycytidine + Orthophosphate (R01664, EC 3.1.3.5). Catalysed by 5'/3'-nucleotidase: surE.
dCMP <=> dCDP. ATP + dCMP <=> ADP + dCDP (R01665, EC 2.7.4.25). Catalysed by CMP/dCMP kinase: cmk.
dCTP => dUTP. dCTP + H2O <=> dUTP + Ammonia (R02325, EC 3.5.4.13). Catalysed by dCTP deaminase: dcd (HU731_022485).
dTMP => Thymidine. dTMP + H2O <=> Thymidine + Orthophosphate (R01569, EC 3.1.3.5). Catalysed by 5'/3'-nucleotidase: surE.
dTMP => Thymine. dTMP + H2O <=> Thymine + 2-Deoxy-D-ribose 1-phosphate (R12956, EC 3.2.2.10). Catalysed by pyrimidine/purine-5'-nucleotide nucleosidase: ppnN.
Thymidine <=> Thymine. Thymidine + Orthophosphate <=> Thymine + 2-Deoxy-D-ribose 1-phosphate (R01570, EC 2.4.2.2). Catalysed by purine/pyrimidine-nucleoside phosphorylase: HU731_007055.
dTTP => dTMP. dTTP + H2O <=> dTMP + Diphosphate (R11323, EC 3.6.1.9). Catalysed by nucleoside triphosphate diphosphatase: mazG (HU731_007610).
Adenosine <=> Adenine. Adenosine + Orthophosphate <=> Adenine + alpha-D-Ribose 1-phosphate (R01561, EC 2.4.2.1). Catalysed by purine-nucleoside/S-methyl-5'-thioadenosine phosphorylase / adenosine deaminase: HU731_002390, pgeF; purine/pyrimidine-nucleoside phosphorylase: HU731_007055.
Xanthine => Xanthosine 5'-phosphate. Xanthosine 5'-phosphate + Diphosphate <=> Xanthine + 5-Phospho-alpha-D-ribose 1-diphosphate (R02142, EC 2.4.2.22, 2.4.2.8). Catalysed by hypoxanthine phosphoribosyltransferase: HU731_020600; xanthine phosphoribosyltransferase: HU731_015105.
Xanthosine 5'-phosphate => Xanthosine. Xanthosine 5'-phosphate + H2O <=> Xanthosine + Orthophosphate (R02719, EC 3.1.3.5). Catalysed by 5'/3'-nucleotidase: surE.
Xanthosine <=> Xanthine. Xanthosine + Orthophosphate <=> Xanthine + alpha-D-Ribose 1-phosphate (R02297, EC 2.4.2.1). Catalysed by purine/pyrimidine-nucleoside phosphorylase: HU731_007055.
ATP => AMP. ATP + H2O <=> AMP + Diphosphate (R00087, EC 3.6.1.9). Catalysed by nucleoside triphosphate diphosphatase: mazG.
GTP => GMP. GTP + H2O <=> GMP + Diphosphate (R00426, EC 3.6.1.9). Catalysed by nucleoside triphosphate diphosphatase: mazG.
UTP => UMP. UTP + H2O <=> UMP + Diphosphate (R00662, EC 3.6.1.9). Catalysed by nucleoside triphosphate diphosphatase: mazG.
CTP => CMP. CTP + H2O <=> CMP + Diphosphate (R00515, EC 3.6.1.9). Catalysed by nucleoside triphosphate diphosphatase: mazG.
XTP => Xanthosine 5'-phosphate. XTP + H2O <=> Xanthosine 5'-phosphate + Diphosphate (R02720, EC 3.6.1.66). Catalysed by XTP/dITP diphosphohydrolase: rdgB (HU731_013975).
dIDP <=> dITP. ATP + dIDP <=> ADP + dITP (R03530, EC 2.7.4.6). Catalysed by nucleoside-diphosphate kinase: ndk.
dITP => 2'-Deoxyinosine 5'-phosphate. dITP + H2O <=> 2'-Deoxyinosine 5'-phosphate + Diphosphate (R03531, EC 3.6.1.66). Catalysed by XTP/dITP diphosphohydrolase: rdgB.
2'-Deoxyinosine 5'-phosphate => Deoxyinosine. 2'-Deoxyinosine 5'-phosphate + H2O <=> Deoxyinosine + Orthophosphate (R12958, EC 3.1.3.5). Catalysed by 5'/3'-nucleotidase: surE.
IDP <=> ITP. ATP + IDP <=> ADP + ITP (R00722, EC 2.7.4.6). Catalysed by nucleoside-diphosphate kinase: ndk.
dAMP <=> dADP. ATP + dAMP <=> ADP + dADP (R01547, EC 2.7.4.3). Catalysed by adenylate kinase: adk.
dAMP => Deoxyadenosine. dAMP + H2O <=> Deoxyadenosine + Orthophosphate (R02088, EC 3.1.3.5). Catalysed by 5'/3'-nucleotidase: surE.

The pathway described above: Nucleotide metabolism - Pseudomonas salmasensis
KEGG pathway psam01232
Class: Pathway map

Modules complete in this genome
Adenine ribonucleotide biosynthesis, IMP => ADP,ATP (M00049)
Guanine ribonucleotide biosynthesis, IMP => GDP,GTP (M00050)
Pyrimidine ribonucleotide biosynthesis, UMP => UDP/UTP,CDP/CTP (M00052)
Deoxyribonucleotide biosynthesis, ADP/GDP/CDP/UDP => dATP/dGTP/dCTP/dUTP (M00053)
Pyrimidine deoxyribonucleotide biosynthesis, UDP => dTTP (M00938)
Guanine ribonucleotide degradation, GMP => Urate (M00959)
Adenine ribonucleotide degradation, AMP => Urate (M00958)
